Cardiolipin Biosynthesis CL(11:0/i-16:0/a-17:0/i-21:0) (SMP0188289)

Organism: Homo sapiens
Category: Metabolite Pathway / Metabolic

Summary
Cardiolipin (CL) is an important component of the inner mitochondrial membrane where it constitutes about 20% of the total lipid composition. It is essential for the optimal function of numerous enzymes that are involved in mitochondrial energy metabolism (Wikipedia). Cardiolipin biosynthesis occurs mainly in the mitochondria, but there also exists an alternative synthesis route for CDP-diacylglycerol that takes place in the endoplasmic reticulum. This second route may supplement this pathway. All membrane-localized enzymes are coloured dark green in the image. First, dihydroxyacetone phosphate (or glycerone phosphate) from glycolysis is used by the cytosolic enzyme glycerol-3-phosphate dehydrogenase [NAD(+)] to synthesize sn-glycerol 3-phosphate. Second, the mitochondrial outer membrane enzyme glycerol-3-phosphate acyltransferase esterifies an acyl-group to the sn-1 position of sn-glycerol 3-phosphate to form 1-acyl-sn-glycerol 3-phosphate (lysophosphatidic acid or LPA). Third, the enzyme 1-acyl-sn-glycerol-3-phosphate acyltransferase converts LPA into phosphatidic acid (PA or 1,2-diacyl-sn-glycerol 3-phosphate) by esterifying an acyl-group to the sn-2 position of the glycerol backbone. PA is then transferred to the inner mitochondrial membrane to continue cardiolipin synthesis. Fourth, magnesium-dependent phosphatidate cytidylyltransferase catalyzes the conversion of PA into CDP-diacylglycerol. Fifth, CDP-diacylglycerol--glycerol-3-phosphate 3-phosphatidyltransferase synthesizes phosphatidylglycerophosphate (PGP). Sixth, phosphatidylglycerophosphatase and protein-tyrosine phosphatase dephosphorylates PGP to form phosphatidylglycerol (PG). Last, cardiolipin synthase catalyzes the synthesis of cardiolipin by transferring a phosphatidyl group from a second CDP-diacylglycerol to PG. It requires a divalent metal cation cofactor.

Reactions among these elements
1. Dihydroxyacetone phosphate + NADH => Glycerol 3-phosphate + NAD; catalyst: Glycerol-3-phosphate dehydrogenase [NAD(+)], cytoplasmic (GPD1)

Proteins
Glycerol-3-phosphate dehydrogenase [NAD(+)], cytoplasmic (GPD1, P21695); 1-Acyl-sn-glycerol-3-phosphate acyltransferase epsilon (AGPAT5, Q9NUQ2); Phosphatidate cytidylyltransferase 2 (CDS2, O95674); CDP-diacylglycerol--glycerol-3-phosphate 3-phosphatidyltransferase, mitochondrial (PGS1, Q32NB8); Phosphatidylglycerophosphatase and protein-tyrosine phosphatase 1 (PTPMT1, Q8WUK0); Cardiolipin synthase (CRLS1, Q9UJA2); Glycerol-3-phosphate acyltransferase

Genes in the diagram
GPAM

Metabolites
CDP-DG(a-17:0/i-21:0); Coenzyme A; Cytidine monophosphate; Cytidine triphosphate; Dihydroxyacetone phosphate; Glycerol 3-phosphate; Hydrogen Ion; Isohexadecanoyl-CoA; NAD; NADH; PG(16:0/16:0); Phosphate; Pyrophosphate; Undecanoyl-CoA; Water

References
PMID 16678169, PMID 21173190, PMID 22409430, PMID 18238778, PMID 24549054, PMID 7772607, PMID 14702039, PMID 17974005